# Biosynthesis of amino acids - Pectobacterium carotovorum subsp. carotovorum PC1
KEGG pathway pct01230
Organism: Pectobacterium carotovorum subsp. carotovorum PC1 (Prokaryotes > Bacteria > Enterobacteria > Pectobacterium)
Genes are placed on KEGG's reference pathway by orthology. The organism may not use every step.
Class: Pathway map

This map presents a modular architecture of the biosynthesis pathways of twenty amino acids, which may be viewed as consisting of the core part and its extensions. The core part is the KEGG module for conversion of three-carbon compounds from glyceraldehyde-3P to pyruvate, together with the pathways around serine and glycine. This KEGG module is the most conserved one in the KEGG MODULE database and is found in almost all the completely sequenced genomes. The extensions are the pathways containing the reaction modules RM001, RM033, RM032, and RM002 for biosynthesis of branched-chain amino acids (left) and basic amino acids (bottom), and the pathways for biosynthesis of histidine and aromatic amino acids (top right). It is interesting to note that the so-called essential amino acids that cannot be synthesized in human and other organisms generally appear in these extensions. Furthermore, the bottom extension of basic amino acids appears to be most divergent containing multiple pathways for lysine biosynthesis and multiple gene sets for arginine biosynthesis.

Valine/isoleucine biosynthesis, pyruvate => valine / 2-oxobutanoate => isoleucine (module M00019, complete in this genome):
1) Pyruvate => (S)-2-Acetolactate. (S)-2-Acetolactate + CO2 <=> 2 Pyruvate (R00226, EC 2.2.1.6). Catalysed by acetolactate synthase I/II/III large subunit: PC1_0619, PC1_3605, PC1_3624, PC1_4032; acetolactate synthase I/III small subunit: PC1_3604, PC1_3625; acetolactate synthase II small subunit: PC1_4031.
2) (S)-2-Acetolactate <=> 3-Hydroxy-3-methyl-2-oxobutanoic acid (R05071, EC 1.1.1.86). Catalysed by ketol-acid reductoisomerase: PC1_4021.
3) 3-Hydroxy-3-methyl-2-oxobutanoic acid => (R)-2,3-Dihydroxy-3-methylbutanoate. (R)-2,3-Dihydroxy-3-methylbutanoate + NADP+ <=> 3-Hydroxy-3-methyl-2-oxobutanoic acid + NADPH + H+ (R04440, EC 1.1.1.86). Catalysed by ketol-acid reductoisomerase: PC1_4021.
- Alternative to steps 2-3: (S)-2-Acetolactate => (R)-2,3-Dihydroxy-3-methylbutanoate. (R)-2,3-Dihydroxy-3-methylbutanoate + NADP+ <=> (S)-2-Acetolactate + NADPH + H+ (R04439, EC 1.1.1.86). Catalysed by ketol-acid reductoisomerase: PC1_4021.
4) (R)-2,3-Dihydroxy-3-methylbutanoate => 3-Methyl-2-oxobutanoic acid. (R)-2,3-Dihydroxy-3-methylbutanoate <=> 3-Methyl-2-oxobutanoic acid + H2O (R04441, EC 4.2.1.9). Catalysed by dihydroxy-acid dehydratase: PC1_4029.
5) 3-Methyl-2-oxobutanoic acid <=> L-Valine. L-Valine + 2-Oxoglutarate <=> 3-Methyl-2-oxobutanoic acid + L-Glutamate (R01214, EC 2.6.1.42). Catalysed by branched-chain amino acid aminotransferase: PC1_2699, PC1_4030.
6) New starting compound: 2-Oxobutanoate => (S)-2-Aceto-2-hydroxybutanoate. Pyruvate + 2-Oxobutanoate <=> (S)-2-Aceto-2-hydroxybutanoate + CO2 (R08648, EC 2.2.1.6). Catalysed by acetolactate synthase I/II/III large subunit: PC1_0619, PC1_3605, PC1_3624, PC1_4032; acetolactate synthase I/III small subunit: PC1_3604, PC1_3625; acetolactate synthase II small subunit: PC1_4031.
7) (S)-2-Aceto-2-hydroxybutanoate <=> (R)-3-Hydroxy-3-methyl-2-oxopentanoate (R05069, EC 1.1.1.86). Catalysed by ketol-acid reductoisomerase: PC1_4021.
8) (R)-3-Hydroxy-3-methyl-2-oxopentanoate => (R)-2,3-Dihydroxy-3-methylpentanoate. (R)-2,3-Dihydroxy-3-methylpentanoate + NADP+ <=> (R)-3-Hydroxy-3-methyl-2-oxopentanoate + NADPH + H+ (R05068, EC 1.1.1.86). Catalysed by ketol-acid reductoisomerase: PC1_4021.
9) (R)-2,3-Dihydroxy-3-methylpentanoate => (S)-3-Methyl-2-oxopentanoic acid. (R)-2,3-Dihydroxy-3-methylpentanoate <=> (S)-3-Methyl-2-oxopentanoic acid + H2O (R05070, EC 4.2.1.9). Catalysed by dihydroxy-acid dehydratase: PC1_4029.
10) (S)-3-Methyl-2-oxopentanoic acid <=> L-Isoleucine. L-Isoleucine + 2-Oxoglutarate <=> (S)-3-Methyl-2-oxopentanoic acid + L-Glutamate (R02199, EC 2.6.1.42). Catalysed by branched-chain amino acid aminotransferase: PC1_2699, PC1_4030.

Lysine biosynthesis, succinyl-DAP pathway, aspartate => lysine (module M00016, complete in this genome):
1) L-Aspartate => 4-Phospho-L-aspartate. ATP + L-Aspartate <=> ADP + 4-Phospho-L-aspartate (R00480, EC 2.7.2.4). Catalysed by aspartate kinase: PC1_3769; bifunctional aspartokinase / homoserine dehydrogenase 1: PC1_3668; bifunctional aspartokinase / homoserine dehydrogenase 2: PC1_0178.
2) 4-Phospho-L-aspartate => L-Aspartate 4-semialdehyde. L-Aspartate 4-semialdehyde + Orthophosphate + NADP+ <=> 4-Phospho-L-aspartate + NADPH + H+ (R02291, EC 1.2.1.11). Catalysed by aspartate-semialdehyde dehydrogenase: PC1_3940.
3) L-Aspartate 4-semialdehyde => (2S,4S)-4-Hydroxy-2,3,4,5-tetrahydrodipicolinate. L-Aspartate 4-semialdehyde + Pyruvate <=> (2S,4S)-4-Hydroxy-2,3,4,5-tetrahydrodipicolinate + H2O (R10147, EC 4.3.3.7). Catalysed by 4-hydroxy-tetrahydrodipicolinate synthase: PC1_0016, PC1_1139, PC1_3538.
4) (2S,4S)-4-Hydroxy-2,3,4,5-tetrahydrodipicolinate => 2,3,4,5-Tetrahydrodipicolinate. 2,3,4,5-Tetrahydrodipicolinate + NAD+ + H2O <=> (2S,4S)-4-Hydroxy-2,3,4,5-tetrahydrodipicolinate + NADH + H+ (R04198, EC 1.17.1.8). Catalysed by 4-hydroxy-tetrahydrodipicolinate reductase: PC1_3649. Alternatively: 2,3,4,5-Tetrahydrodipicolinate + NADP+ + H2O <=> (2S,4S)-4-Hydroxy-2,3,4,5-tetrahydrodipicolinate + NADPH + H+ (R04199, EC 1.17.1.8). Catalysed by 4-hydroxy-tetrahydrodipicolinate reductase: PC1_3649.
5) 2,3,4,5-Tetrahydrodipicolinate => N-Succinyl-2-L-amino-6-oxoheptanedioate. Succinyl-CoA + 2,3,4,5-Tetrahydrodipicolinate + H2O <=> CoA + N-Succinyl-2-L-amino-6-oxoheptanedioate (R04365, EC 2.3.1.117). Catalysed by 2,3,4,5-tetrahydropyridine-2,6-dicarboxylate N-succinyltransferase: PC1_0938.
6) N-Succinyl-2-L-amino-6-oxoheptanedioate => N-Succinyl-LL-2,6-diaminoheptanedioate. N-Succinyl-LL-2,6-diaminoheptanedioate + 2-Oxoglutarate <=> N-Succinyl-2-L-amino-6-oxoheptanedioate + L-Glutamate (R04475, EC 2.6.1.17). Catalysed by acetylornithine/N-succinyldiaminopimelate aminotransferase: PC1_3854.
7) N-Succinyl-LL-2,6-diaminoheptanedioate => LL-2,6-Diaminoheptanedioate. N-Succinyl-LL-2,6-diaminoheptanedioate + H2O <=> Succinate + LL-2,6-Diaminoheptanedioate (R02734, EC 3.5.1.18). Catalysed by succinyl-diaminopimelate desuccinylase: PC1_1169.
8) LL-2,6-Diaminoheptanedioate <=> meso-2,6-Diaminoheptanedioate (R02735, EC 5.1.1.7). Catalysed by diaminopimelate epimerase: PC1_3975.
9) meso-2,6-Diaminoheptanedioate => L-Lysine. meso-2,6-Diaminoheptanedioate <=> L-Lysine + CO2 (R00451, EC 4.1.1.20). Catalysed by diaminopimelate decarboxylase: PC1_3486, PC1_3904.

Methionine biosynthesis, aspartate => homoserine => methionine (module M00017, complete in this genome):
1) L-Aspartate => 4-Phospho-L-aspartate. Reaction R00480 (PC1_3769, PC1_3668, PC1_0178), as in step 1 of module M00016.
2) 4-Phospho-L-aspartate => L-Aspartate 4-semialdehyde. Reaction R02291 (PC1_3940), as in step 2 of module M00016.
3) L-Aspartate 4-semialdehyde => L-Homoserine. L-Homoserine + NAD+ <=> L-Aspartate 4-semialdehyde + NADH + H+ (R01773, EC 1.1.1.3). Catalysed by bifunctional aspartokinase / homoserine dehydrogenase 1: PC1_3668; bifunctional aspartokinase / homoserine dehydrogenase 2: PC1_0178. Alternatively: L-Homoserine + NADP+ <=> L-Aspartate 4-semialdehyde + NADPH + H+ (R01775, EC 1.1.1.3). Catalysed by bifunctional aspartokinase / homoserine dehydrogenase 1: PC1_3668; bifunctional aspartokinase / homoserine dehydrogenase 2: PC1_0178.
4) L-Homoserine => O-Succinyl-L-homoserine. Succinyl-CoA + L-Homoserine <=> CoA + O-Succinyl-L-homoserine (R01777, EC 2.3.1.46). Catalysed by homoserine O-acetyltransferase/O-succinyltransferase: PC1_0379; homoserine O-succinyltransferase/O-acetyltransferase: PC1_3780.
5) O-Succinyl-L-homoserine => L-Cystathionine. O-Succinyl-L-homoserine + L-Cysteine <=> L-Cystathionine + Succinate (R03260, EC 2.5.1.48). Catalysed by cystathionine gamma-synthase: PC1_0177.
6) From the product of step 3: L-Homoserine => O-Phospho-L-homoserine. ATP + L-Homoserine <=> ADP + O-Phospho-L-homoserine (R01771, EC 2.7.1.39). Catalysed by homoserine kinase: PC1_3667.
7) O-Phospho-L-homoserine => L-Cystathionine. Reaction R13363. No gene is listed for this step.
8) L-Cystathionine => L-Homocysteine. L-Cystathionine + H2O <=> L-Homocysteine + Ammonia + Pyruvate (R01286, EC 4.4.1.13). Catalysed by cysteine-S-conjugate beta-lyase: PC1_0341.
9) L-Homocysteine => L-Methionine. 5-Methyltetrahydrofolate + L-Homocysteine <=> Tetrahydrofolate + L-Methionine (R00946, EC 2.1.1.13). Catalysed by 5-methyltetrahydrofolate--homocysteine methyltransferase: PC1_3775. Alternatively: 5-Methyltetrahydropteroyltri-L-glutamate + L-Homocysteine <=> Tetrahydropteroyltri-L-glutamate + L-Methionine (R04405, EC 2.1.1.14). Catalysed by 5-methyltetrahydropteroyltriglutamate--homocysteine methyltransferase: PC1_1464, PC1_4073.

Histidine biosynthesis, PRPP => histidine (module M00026, complete in this genome):
1) 5-Phospho-alpha-D-ribose 1-diphosphate => 1-(5-Phospho-D-ribosyl)-ATP. 1-(5-Phospho-D-ribosyl)-ATP + Diphosphate <=> ATP + 5-Phospho-alpha-D-ribose 1-diphosphate (R01071, EC 2.4.2.17). Catalysed by ATP phosphoribosyltransferase: PC1_1745.
2) 1-(5-Phospho-D-ribosyl)-ATP => Phosphoribosyl-AMP. 1-(5-Phospho-D-ribosyl)-ATP + H2O <=> Phosphoribosyl-AMP + Diphosphate (R04035, EC 3.6.1.31). Catalysed by phosphoribosyl-AMP cyclohydrolase / phosphoribosyl-ATP pyrophosphohydrolase: PC1_1738.
3) Phosphoribosyl-AMP => 5-(5-Phospho-D-ribosylaminoformimino)-1-(5-phosphoribosyl)-imidazole-4-carboxamide. Phosphoribosyl-AMP + H2O <=> 5-(5-Phospho-D-ribosylaminoformimino)-1-(5-phosphoribosyl)-imidazole-4-carboxamide (R04037, EC 3.5.4.19). Catalysed by phosphoribosyl-AMP cyclohydrolase / phosphoribosyl-ATP pyrophosphohydrolase: PC1_1738.
4) 5-(5-Phospho-D-ribosylaminoformimino)-1-(5-phosphoribosyl)-imidazole-4-carboxamide <=> N-(5'-Phospho-D-1'-ribulosylformimino)-5-amino-1-(5''-phospho-D-ribosyl)-4-imidazolecarboxamide (R04640, EC 5.3.1.16). Catalysed by phosphoribosylformimino-5-aminoimidazole carboxamide ribotide isomerase: PC1_1740.
5) N-(5'-Phospho-D-1'-ribulosylformimino)-5-amino-1-(5''-phospho-D-ribosyl)-4-imidazolecarboxamide => D-erythro-1-(Imidazol-4-yl)glycerol 3-phosphate. N-(5'-Phospho-D-1'-ribulosylformimino)-5-amino-1-(5''-phospho-D-ribosyl)-4-imidazolecarboxamide + L-Glutamine <=> D-erythro-1-(Imidazol-4-yl)glycerol 3-phosphate + 1-(5'-Phosphoribosyl)-5-amino-4-imidazolecarboxamide + L-Glutamate (R04558, EC 4.3.2.10). Catalysed by imidazole glycerol-phosphate synthase subunit HisF: PC1_1739; imidazole glycerol-phosphate synthase subunit HisH: PC1_1741.
6) D-erythro-1-(Imidazol-4-yl)glycerol 3-phosphate => 3-(Imidazol-4-yl)-2-oxopropyl phosphate. D-erythro-1-(Imidazol-4-yl)glycerol 3-phosphate <=> 3-(Imidazol-4-yl)-2-oxopropyl phosphate + H2O (R03457, EC 4.2.1.19). Catalysed by imidazoleglycerol-phosphate dehydratase / histidinol-phosphatase: PC1_1742.
7) 3-(Imidazol-4-yl)-2-oxopropyl phosphate => L-Histidinol phosphate. L-Histidinol phosphate + 2-Oxoglutarate <=> 3-(Imidazol-4-yl)-2-oxopropyl phosphate + L-Glutamate (R03243, EC 2.6.1.9). Catalysed by histidinol-phosphate aminotransferase: PC1_1743, PC1_2051.
8) L-Histidinol phosphate => L-Histidinol. L-Histidinol phosphate + H2O <=> L-Histidinol + Orthophosphate (R03013, EC 3.1.3.15). Catalysed by imidazoleglycerol-phosphate dehydratase / histidinol-phosphatase: PC1_1742; histidinol-phosphatase: PC1_2138.
9) L-Histidinol => L-Histidinal. L-Histidinol + NAD+ <=> L-Histidinal + NADH + H+ (R03012, EC 1.1.1.23). Catalysed by histidinol dehydrogenase: PC1_1744.
10) L-Histidinal => L-Histidine. L-Histidinal + H2O + NAD+ <=> L-Histidine + NADH + H+ (R01163, EC 1.1.1.23). Catalysed by histidinol dehydrogenase: PC1_1744.

Shikimate pathway, phosphoenolpyruvate + erythrose-4P => chorismate (module M00022, complete in this genome):
1) Phosphoenolpyruvate + D-Erythrose 4-phosphate => 2-Dehydro-3-deoxy-D-arabino-heptonate 7-phosphate. Phosphoenolpyruvate + D-Erythrose 4-phosphate + H2O <=> 2-Dehydro-3-deoxy-D-arabino-heptonate 7-phosphate + Orthophosphate (R01826, EC 2.5.1.54). Catalysed by 3-deoxy-7-phosphoheptulonate synthase: PC1_1257, PC1_2458, PC1_3148.
2) 2-Dehydro-3-deoxy-D-arabino-heptonate 7-phosphate => 3-Dehydroquinate. 2-Dehydro-3-deoxy-D-arabino-heptonate 7-phosphate <=> 3-Dehydroquinate + Orthophosphate (R03083, EC 4.2.3.4). Catalysed by 3-dehydroquinate synthase: PC1_3882.
3) 3-Dehydroquinate => 3-Dehydroshikimate. 3-Dehydroquinate <=> 3-Dehydroshikimate + H2O (R03084, EC 4.2.1.10). Catalysed by 3-dehydroquinate dehydratase II: PC1_0245.
4) 3-Dehydroshikimate => Shikimate. Shikimate + NADP+ <=> 3-Dehydroshikimate + NADPH + H+ (R02413, EC 1.1.1.25). Catalysed by shikimate dehydrogenase: PC1_3784.
5) Shikimate => Shikimate 3-phosphate. ATP + Shikimate <=> ADP + Shikimate 3-phosphate (R02412, EC 2.7.1.71). Catalysed by shikimate kinase: PC1_0997, PC1_3883.
6) Shikimate 3-phosphate => 5-O-(1-Carboxyvinyl)-3-phosphoshikimate. Phosphoenolpyruvate + Shikimate 3-phosphate <=> Orthophosphate + 5-O-(1-Carboxyvinyl)-3-phosphoshikimate (R03460, EC 2.5.1.19). Catalysed by 3-phosphoshikimate 1-carboxyvinyltransferase: PC1_1733.
7) 5-O-(1-Carboxyvinyl)-3-phosphoshikimate => Chorismate. 5-O-(1-Carboxyvinyl)-3-phosphoshikimate <=> Chorismate + Orthophosphate (R01714, EC 4.2.3.5). Catalysed by chorismate synthase: PC1_2811.

Tryptophan biosynthesis, chorismate => tryptophan (module M00023, complete in this genome):
1) Chorismate => Anthranilate. Chorismate + Ammonia <=> Anthranilate + Pyruvate + H2O (R00985, EC 4.1.3.27). Catalysed by anthranilate synthase component I: PC1_2007; anthranilate synthase component II: PC1_2006. Alternatively: Chorismate + L-Glutamine <=> Anthranilate + Pyruvate + L-Glutamate (R00986, EC 4.1.3.27). Catalysed by anthranilate synthase component I: PC1_2007; anthranilate synthase component II: PC1_2006.
2) Anthranilate => N-(5-Phospho-D-ribosyl)anthranilate. N-(5-Phospho-D-ribosyl)anthranilate + Diphosphate <=> Anthranilate + 5-Phospho-alpha-D-ribose 1-diphosphate (R01073, EC 2.4.2.18). Catalysed by anthranilate phosphoribosyltransferase: PC1_2005.
3) N-(5-Phospho-D-ribosyl)anthranilate <=> 1-(2-Carboxyphenylamino)-1-deoxy-D-ribulose 5-phosphate (R03509, EC 5.3.1.24). Catalysed by indole-3-glycerol phosphate synthase / phosphoribosylanthranilate isomerase: PC1_2004.
4) 1-(2-Carboxyphenylamino)-1-deoxy-D-ribulose 5-phosphate => Indoleglycerol phosphate. 1-(2-Carboxyphenylamino)-1-deoxy-D-ribulose 5-phosphate <=> Indoleglycerol phosphate + CO2 + H2O (R03508, EC 4.1.1.48). Catalysed by indole-3-glycerol phosphate synthase / phosphoribosylanthranilate isomerase: PC1_2004.
5) Indoleglycerol phosphate => L-Tryptophan. L-Serine + Indoleglycerol phosphate <=> L-Tryptophan + D-Glyceraldehyde 3-phosphate + H2O (R02722, EC 4.2.1.20). Catalysed by tryptophan synthase alpha chain: PC1_2002; tryptophan synthase beta chain: PC1_2003.

Glycolysis, core module involving three-carbon compounds (module M00002, complete in this genome):
1) Glycerone phosphate <=> D-Glyceraldehyde 3-phosphate. D-Glyceraldehyde 3-phosphate <=> Glycerone phosphate (R01015, EC 5.3.1.1). Catalysed by triosephosphate isomerase (TIM): PC1_0154.
2) D-Glyceraldehyde 3-phosphate <=> 3-Phospho-D-glyceroyl phosphate. D-Glyceraldehyde 3-phosphate + Orthophosphate + NAD+ <=> 3-Phospho-D-glyceroyl phosphate + NADH + H+ (R01061, EC 1.2.1.12). Catalysed by glyceraldehyde 3-phosphate dehydrogenase (phosphorylating): PC1_1965.
3) 3-Phospho-D-glyceroyl phosphate <=> 3-Phospho-D-glycerate. ATP + 3-Phospho-D-glycerate <=> ADP + 3-Phospho-D-glyceroyl phosphate (R01512, EC 2.7.2.3). Catalysed by phosphoglycerate kinase: PC1_3701.
4) 3-Phospho-D-glycerate <=> 2-Phospho-D-glycerate. 2-Phospho-D-glycerate <=> 3-Phospho-D-glycerate (R01518, EC 5.4.2.11). Catalysed by 2,3-bisphosphoglycerate-dependent phosphoglycerate mutase: PC1_1258; 2,3-bisphosphoglycerate-dependent phosphoglycerate mutase: PC1_3674.
5) 2-Phospho-D-glycerate <=> Phosphoenolpyruvate. 2-Phospho-D-glycerate <=> Phosphoenolpyruvate + H2O (R00658, EC 4.2.1.11). Catalysed by enolase 1/2/3: PC1_3386.
6) Phosphoenolpyruvate => Pyruvate. ATP + Pyruvate <=> ADP + Phosphoenolpyruvate (R00200, EC 2.7.1.40). Catalysed by pyruvate kinase: PC1_1830, PC1_2441.

Ornithine biosynthesis, glutamate => ornithine (module M00028, complete in this genome):
1) L-Glutamate => N-Acetyl-L-glutamate. Acetyl-CoA + L-Glutamate <=> CoA + N-Acetyl-L-glutamate (R00259, EC 2.3.1.1). Catalysed by amino-acid N-acetyltransferase: PC1_0919.
2) N-Acetyl-L-glutamate => N-Acetyl-L-glutamate 5-phosphate. ATP + N-Acetyl-L-glutamate <=> ADP + N-Acetyl-L-glutamate 5-phosphate (R02649, EC 2.7.2.8). Catalysed by acetylglutamate kinase: PC1_4059.
3) N-Acetyl-L-glutamate 5-phosphate => N-Acetyl-L-glutamate 5-semialdehyde. N-Acetyl-L-glutamate 5-semialdehyde + Orthophosphate + NADP+ <=> N-Acetyl-L-glutamate 5-phosphate + NADPH + H+ (R03443, EC 1.2.1.38). Catalysed by N-acetyl-gamma-glutamyl-phosphate reductase: PC1_4060.
4) N-Acetyl-L-glutamate 5-semialdehyde => N-Acetylornithine. N-Acetylornithine + 2-Oxoglutarate <=> N-Acetyl-L-glutamate 5-semialdehyde + L-Glutamate (R02283, EC 2.6.1.11). Catalysed by acetylornithine/N-succinyldiaminopimelate aminotransferase: PC1_3854.
5) N-Acetylornithine => L-Ornithine. N-Acetylornithine + H2O <=> Acetate + L-Ornithine (R00669, EC 3.5.1.16). Catalysed by acetylornithine deacetylase: PC1_4061.

Pentose phosphate pathway, non-oxidative phase, fructose-6P => ribose-5P (module M00007, complete in this genome):
1) D-Fructose 6-phosphate + D-Glyceraldehyde 3-phosphate <=> D-Erythrose 4-phosphate + D-Xylulose 5-phosphate (R01067, EC 2.2.1.1). Catalysed by transketolase: PC1_0745, PC1_3703.
2) D-Erythrose 4-phosphate + D-Fructose 6-phosphate <=> Sedoheptulose 7-phosphate + D-Glyceraldehyde 3-phosphate. Sedoheptulose 7-phosphate + D-Glyceraldehyde 3-phosphate <=> D-Erythrose 4-phosphate + D-Fructose 6-phosphate (R08575, EC 2.2.1.2). Catalysed by transaldolase: PC1_0746, PC1_3664.
3) Sedoheptulose 7-phosphate + D-Glyceraldehyde 3-phosphate <=> D-Ribose 5-phosphate + D-Xylulose 5-phosphate (R01641, EC 2.2.1.1). Catalysed by transketolase: PC1_0745, PC1_3703.
4) D-Xylulose 5-phosphate <=> D-Ribulose 5-phosphate. D-Ribulose 5-phosphate <=> D-Xylulose 5-phosphate (R01529, EC 5.1.3.1). Catalysed by ribulose-phosphate 3-epimerase: PC1_3879.
5) D-Ribulose 5-phosphate <=> D-Ribose 5-phosphate. D-Ribose 5-phosphate <=> D-Ribulose 5-phosphate (R01056, EC 5.3.1.6). Catalysed by ribose 5-phosphate isomerase A: PC1_3683; ribose 5-phosphate isomerase B: PC1_0747.

Serine biosynthesis, glycerate-3P => serine (module M00020, complete in this genome):
1) 3-Phospho-D-glycerate <=> 3-Phosphonooxypyruvate. 3-Phospho-D-glycerate + NAD+ <=> 3-Phosphonooxypyruvate + NADH + H+ (R01513, EC 1.1.1.95). Catalysed by D-3-phosphoglycerate dehydrogenase / 2-oxoglutarate reductase: PC1_2719, PC1_3682.
2) 3-Phosphonooxypyruvate <=> O-Phospho-L-serine. O-Phospho-L-serine + 2-Oxoglutarate <=> 3-Phosphonooxypyruvate + L-Glutamate (R04173, EC 2.6.1.52). Catalysed by phosphoserine aminotransferase: PC1_1732.
3) O-Phospho-L-serine => L-Serine. O-Phospho-L-serine + H2O <=> L-Serine + Orthophosphate (R00582, EC 3.1.3.3). Catalysed by phosphoserine phosphatase: PC1_0450.

Phenylalanine biosynthesis, chorismate => phenylpyruvate => phenylalanine (module M00024, complete in this genome):
1) Chorismate <=> Prephenate (R01715, EC 5.4.99.5). Catalysed by chorismate mutase: PC1_1325; chorismate mutase / prephenate dehydratase: PC1_3146; chorismate mutase / prephenate dehydrogenase: PC1_3147.
2) Prephenate => Phenylpyruvate. Prephenate <=> Phenylpyruvate + H2O + CO2 (R01373, EC 4.2.1.51). Catalysed by chorismate mutase / prephenate dehydratase: PC1_3146.
3) Phenylpyruvate => L-Phenylalanine. L-Phenylalanine + 2-Oxoglutarate <=> Phenylpyruvate + L-Glutamate (R00694, EC 2.6.1.1, 2.6.1.57, 2.6.1.9). Catalysed by aspartate aminotransferase: PC1_1783; histidinol-phosphate aminotransferase: PC1_1743, PC1_2051; aromatic-amino-acid transaminase: PC1_3504.

Tyrosine biosynthesis, chorismate => HPP => tyrosine (module M00025, complete in this genome):
1) Chorismate => Prephenate. Reaction R01715 (PC1_1325, PC1_3146, PC1_3147), as in step 1 of module M00024.
2) Prephenate => 3-(4-Hydroxyphenyl)pyruvate. Prephenate + NAD+ <=> 3-(4-Hydroxyphenyl)pyruvate + CO2 + NADH + H+ (R01728, EC 1.3.1.12). Catalysed by chorismate mutase / prephenate dehydrogenase: PC1_3147.
3) 3-(4-Hydroxyphenyl)pyruvate => L-Tyrosine. L-Tyrosine + 2-Oxoglutarate <=> 3-(4-Hydroxyphenyl)pyruvate + L-Glutamate (R00734, EC 2.6.1.1, 2.6.1.57, 2.6.1.9). Catalysed by aspartate aminotransferase: PC1_1783; histidinol-phosphate aminotransferase: PC1_1743, PC1_2051; aromatic-amino-acid transaminase: PC1_3504.

Citrate cycle, first carbon oxidation, oxaloacetate => 2-oxoglutarate (module M00010, complete in this genome):
1) Oxaloacetate + Acetyl-CoA => Citrate. Citrate + CoA <=> Acetyl-CoA + H2O + Oxaloacetate (R00351, EC 2.3.3.1). Catalysed by citrate synthase: PC1_1231, PC1_3911.
2) Citrate => Isocitrate. Citrate <=> cis-Aconitate + H2O (R01325, EC 4.2.1.3). Catalysed by aconitate hydratase: PC1_2373; aconitate hydratase 2 / 2-methylisocitrate dehydratase: PC1_3553. Then: Isocitrate <=> cis-Aconitate + H2O (R01900, EC 4.2.1.3). Catalysed by aconitate hydratase: PC1_2373; aconitate hydratase 2 / 2-methylisocitrate dehydratase: PC1_3553. Alternatively: Citrate <=> Isocitrate (R01324, EC 4.2.1.3). Catalysed by aconitate hydratase: PC1_2373; aconitate hydratase 2 / 2-methylisocitrate dehydratase: PC1_3553.
3) Isocitrate => 2-Oxoglutarate. Isocitrate + NADP+ <=> Oxalosuccinate + NADPH + H+ (R01899, EC 1.1.1.42). Catalysed by isocitrate dehydrogenase: PC1_1872. Then: Oxalosuccinate <=> 2-Oxoglutarate + CO2 (R00268, EC 1.1.1.42). Catalysed by isocitrate dehydrogenase: PC1_1872. Alternatively: Isocitrate + NADP+ <=> 2-Oxoglutarate + CO2 + NADPH + H+ (R00267, EC 1.1.1.42). Catalysed by isocitrate dehydrogenase: PC1_1872.

Proline biosynthesis, glutamate => proline (module M00015, complete in this genome):
1) L-Glutamate => L-Glutamyl 5-phosphate. ATP + L-Glutamate <=> ADP + L-Glutamyl 5-phosphate (R00239, EC 2.7.2.11). Catalysed by glutamate 5-kinase: PC1_3284.
2) L-Glutamyl 5-phosphate => L-Glutamate 5-semialdehyde. L-Glutamate 5-semialdehyde + Orthophosphate + NADP+ <=> L-Glutamyl 5-phosphate + NADPH + H+ (R03313, EC 1.2.1.41). Catalysed by glutamate-5-semialdehyde dehydrogenase: PC1_3283.
3) L-Glutamate 5-semialdehyde => (S)-1-Pyrroline-5-carboxylate. L-Glutamate 5-semialdehyde <=> (S)-1-Pyrroline-5-carboxylate + H2O (R03314). Non-enzymatic.
4) (S)-1-Pyrroline-5-carboxylate => L-Proline. L-Proline + NADP+ <=> (S)-1-Pyrroline-5-carboxylate + NADPH + H+ (R01251, EC 1.5.1.2). Catalysed by pyrroline-5-carboxylate reductase: PC1_3451.

Arginine biosynthesis, ornithine => arginine (module M00844, complete in this genome):
1) Carbamoyl phosphate + L-Ornithine => L-Citrulline. Carbamoyl phosphate + L-Ornithine <=> Orthophosphate + L-Citrulline (R01398, EC 2.1.3.3). Catalysed by ornithine carbamoyltransferase: PC1_0374.
2) L-Citrulline + L-Aspartate => N-(L-Arginino)succinate. ATP + L-Citrulline + L-Aspartate <=> AMP + Diphosphate + N-(L-Arginino)succinate (R01954, EC 6.3.4.5). Catalysed by argininosuccinate synthase: PC1_4149.
3) N-(L-Arginino)succinate => L-Arginine + Fumarate. N-(L-Arginino)succinate <=> Fumarate + L-Arginine (R01086, EC 4.3.2.1). Catalysed by argininosuccinate lyase: PC1_4058.

Cysteine biosynthesis, serine => cysteine (module M00021, complete in this genome):
1) L-Serine => O-Acetyl-L-serine. L-Serine + Acetyl-CoA <=> O-Acetyl-L-serine + CoA (R00586, EC 2.3.1.30). Catalysed by serine O-acetyltransferase: PC1_4080.
2) O-Acetyl-L-serine + Hydrogen sulfide => L-Cysteine. O-Acetyl-L-serine + Hydrogen sulfide <=> L-Cysteine + Acetate (R00897, EC 2.5.1.47). Catalysed by cysteine synthase: PC1_0776, PC1_1056.

Isoleucine biosynthesis, pyruvate => 2-oxobutanoate (module M00535, partly present):
1) Pyruvate => (R)-2-Methylmalate. Reaction R07399. No gene is listed for this step.
2) (R)-2-Methylmalate => 2-Methylmaleate. (R)-2-Methylmalate <=> 2-Methylmaleate + H2O (R03896, EC 4.2.1.35). Catalysed by 3-isopropylmalate/(R)-2-methylmalate dehydratase large subunit: PC1_3609; 3-isopropylmalate/(R)-2-methylmalate dehydratase small subunit: PC1_3610.
3) 2-Methylmaleate => D-erythro-3-Methylmalate. 2-Methylmaleate + H2O <=> D-erythro-3-Methylmalate (R03898, EC 4.2.1.35). Catalysed by 3-isopropylmalate/(R)-2-methylmalate dehydratase large subunit: PC1_3609; 3-isopropylmalate/(R)-2-methylmalate dehydratase small subunit: PC1_3610.
4) D-erythro-3-Methylmalate => 2-Oxobutanoate. 2-Oxobutanoate + CO2 + NADH + H+ <=> D-erythro-3-Methylmalate + NAD+ (R00994, EC 1.1.1.85). Catalysed by 3-isopropylmalate dehydrogenase: PC1_3608.

Cysteine biosynthesis, methionine => cysteine (module M00609, partly present):
1) L-Methionine => S-Adenosyl-L-methionine. Orthophosphate + Diphosphate + S-Adenosyl-L-methionine <=> ATP + L-Methionine + H2O (R00177, EC 2.5.1.6). Catalysed by S-adenosylmethionine synthetase: PC1_3707.
2) S-Adenosyl-L-methionine => S-Adenosyl-L-homocysteine. Reaction R10404. No gene is listed for this step.
3) S-Adenosyl-L-homocysteine => S-Ribosyl-L-homocysteine. S-Adenosyl-L-homocysteine + H2O <=> S-Ribosyl-L-homocysteine + Adenine (R00194, EC 3.2.2.9). Catalysed by adenosylhomocysteine nucleosidase: PC1_3098.
4) S-Ribosyl-L-homocysteine => L-Homocysteine. S-Ribosyl-L-homocysteine <=> (S)-4,5-Dihydroxypentane-2,3-dione + L-Homocysteine (R01291, EC 4.4.1.21). Catalysed by S-ribosylhomocysteine lyase: PC1_3206.
5) L-Homocysteine => L-Cystathionine. Reaction R10305. No gene is listed for this step.
6) L-Cystathionine => L-Cysteine. Reaction R01001. No gene is listed for this step.

Formaldehyde assimilation, ribulose monophosphate pathway (module M00345, partly present):
1) D-Ribulose 5-phosphate + Formaldehyde <=> D-arabino-Hex-3-ulose 6-phosphate. Reaction R05338. No gene is listed for this step.
2) D-arabino-Hex-3-ulose 6-phosphate <=> D-Fructose 6-phosphate. Reaction R05339. No gene is listed for this step.
3) D-Fructose 6-phosphate <=> D-Fructose 1,6-bisphosphate. ATP + D-Fructose 6-phosphate <=> ADP + D-Fructose 1,6-bisphosphate (R00756, EC 2.7.1.11). Catalysed by 6-phosphofructokinase 1: PC1_0140, PC1_1956.
4) D-Fructose 1,6-bisphosphate <=> D-Glyceraldehyde 3-phosphate. D-Fructose 1,6-bisphosphate <=> Glycerone phosphate + D-Glyceraldehyde 3-phosphate (R01068, EC 4.1.2.13). Catalysed by fructose-bisphosphate aldolase, class II: PC1_0323, PC1_0324, PC1_3700.

Further reactions:
- N-Acetyl-L-citrulline => L-Citrulline. N-Acetyl-L-citrulline + H2O <=> Acetate + L-Citrulline (R09107, EC 3.5.1.16). Catalysed by acetylornithine deacetylase: PC1_4061.
- L-Threonine => 2-Oxobutanoate. L-Threonine <=> 2-Oxobutanoate + Ammonia (R00996, EC 4.3.1.19). Catalysed by threonine dehydratase: PC1_4028.
- O-Phospho-L-homoserine => L-Threonine. O-Phospho-L-homoserine + H2O <=> L-Threonine + Orthophosphate (R01466, EC 4.2.3.1). Catalysed by threonine synthase: PC1_3666.
- Prephenate => L-Arogenate. Oxaloacetate + L-Arogenate <=> L-Aspartate + Prephenate (R01731, EC 2.6.1.57). Catalysed by aromatic-amino-acid transaminase: PC1_3504.
- L-Arogenate => L-Phenylalanine. L-Arogenate <=> L-Phenylalanine + H2O + CO2 (R00691, EC 4.2.1.51). Catalysed by chorismate mutase / prephenate dehydratase: PC1_3146.
- L-Serine + L-Homocysteine => L-Cystathionine. L-Serine + L-Homocysteine <=> L-Cystathionine + H2O (R01290, EC 4.2.1.22). Catalysed by cystathionine beta-synthase: PC1_3903.
- D-Ribose 5-phosphate => 5-Phospho-alpha-D-ribose 1-diphosphate. ATP + D-Ribose 5-phosphate <=> AMP + 5-Phospho-alpha-D-ribose 1-diphosphate (R01049, EC 2.7.6.1). Catalysed by ribose-phosphate pyrophosphokinase: PC1_2118.
- L-Aspartate 4-semialdehyde => L-2,4-Diaminobutanoate. L-Glutamate + L-Aspartate 4-semialdehyde <=> 2-Oxoglutarate + L-2,4-Diaminobutanoate (R06977, EC 2.6.1.76). Catalysed by diaminobutyrate-2-oxoglutarate transaminase: PC1_2060.
- 3-Methyl-2-oxobutanoic acid => alpha-Isopropylmalate. alpha-Isopropylmalate + CoA <=> Acetyl-CoA + 3-Methyl-2-oxobutanoic acid + H2O (R01213, EC 2.3.3.13). Catalysed by 2-isopropylmalate synthase: PC1_2338, PC1_3607.
- alpha-Isopropylmalate => (2R,3S)-3-Isopropylmalate. (2R,3S)-3-Isopropylmalate <=> alpha-Isopropylmalate (R10170, EC 4.2.1.33). Catalysed by 3-isopropylmalate/(R)-2-methylmalate dehydratase large subunit: PC1_3609; 3-isopropylmalate/(R)-2-methylmalate dehydratase small subunit: PC1_3610.
- (2R,3S)-3-Isopropylmalate => 4-Methyl-2-oxopentanoate. (2R,3S)-3-Isopropylmalate + NAD+ <=> 4-Methyl-2-oxopentanoate + CO2 + NADH + H+ (R10052, EC 1.1.1.85). Catalysed by 3-isopropylmalate dehydrogenase: PC1_3608.
- L-Aspartate <=> Oxaloacetate. L-Aspartate + 2-Oxoglutarate <=> Oxaloacetate + L-Glutamate (R00355, EC 2.6.1.1). Catalysed by aspartate aminotransferase: PC1_1783.
- L-Aspartate => L-Asparagine. ATP + L-Aspartate + Ammonia <=> AMP + Diphosphate + L-Asparagine (R00483, EC 6.3.1.1). Catalysed by aspartate--ammonia ligase: PC1_4245.
- L-Aspartate => L-Asparagine. ATP + L-Aspartate + L-Glutamine + H2O <=> AMP + Diphosphate + L-Asparagine + L-Glutamate (R00578, EC 6.3.5.4). Catalysed by asparagine synthase (glutamine-hydrolysing): PC1_1200.
- L-Glutamate => L-Glutamine. ATP + L-Glutamate + Ammonia <=> ADP + Orthophosphate + L-Glutamine (R00253, EC 6.3.1.2). Catalysed by glutamine synthetase: PC1_4220.
- L-Glutamine => L-Glutamate. 2 L-Glutamate + NADP+ <=> L-Glutamine + 2-Oxoglutarate + NADPH + H+ (R00114, EC 1.4.1.13). Catalysed by glutamate synthase (NADPH) large chain: PC1_0299; glutamate synthase (NADPH) small chain: PC1_0298.
- L-Threonine <=> Glycine. L-Threonine <=> Glycine + Acetaldehyde (R00751, EC 4.1.2.48). Catalysed by threonine aldolase: PC1_1475.
- Glycine <=> L-Serine. 5,10-Methylenetetrahydrofolate + Glycine + H2O <=> Tetrahydrofolate + L-Serine (R00945, EC 2.1.2.1). Catalysed by glycine hydroxymethyltransferase: PC1_3044, PC1_3838.
- L-Serine => Pyruvate. L-Serine <=> Pyruvate + Ammonia (R00220, EC 4.3.1.17, 4.3.1.19). Catalysed by L-serine dehydratase: PC1_1928, PC1_2940; threonine dehydratase: PC1_4028.
- 2-Oxoglutarate <=> L-Glutamate. L-Alanine + 2-Oxoglutarate <=> Pyruvate + L-Glutamate (R00258, EC 2.6.1.2). Catalysed by alanine-synthesizing transaminase: PC1_2774.
- (S)-1-Pyrroline-5-carboxylate => L-Proline. L-Proline + NAD+ <=> (S)-1-Pyrroline-5-carboxylate + NADH + H+ (R01248, EC 1.5.1.2). Catalysed by pyrroline-5-carboxylate reductase: PC1_3451.
- O-Phospho-L-serine => L-Cysteine. O-Phospho-L-serine + Hydrogen sulfide <=> L-Cysteine + Orthophosphate (R07274, EC 2.5.1.47). Catalysed by cysteine synthase: PC1_0776, PC1_1056.
- O-Acetyl-L-serine => S-Sulfo-L-cysteine. O-Acetyl-L-serine + Thiosulfate <=> S-Sulfo-L-cysteine + Acetate (R03132, EC 2.5.1.144). Catalysed by S-sulfo-L-cysteine synthase (O-acetyl-L-serine-dependent): PC1_0768.
- L-Histidinol => L-Histidine. L-Histidinol + 2 NAD+ + H2O <=> L-Histidine + 2 NADH + 2 H+ (R01158, EC 1.1.1.23). Catalysed by histidinol dehydrogenase: PC1_1744.
- L-Leucine <=> 4-Methyl-2-oxopentanoate. L-Leucine + 2-Oxoglutarate <=> 4-Methyl-2-oxopentanoate + L-Glutamate (R01090, EC 2.6.1.42). Catalysed by branched-chain amino acid aminotransferase: PC1_2699, PC1_4030.

Modules complete in this genome:
- Valine/isoleucine biosynthesis, pyruvate => valine / 2-oxobutanoate => isoleucine (M00019)
- Serine biosynthesis, glycerate-3P => serine (M00020)
- Cysteine biosynthesis, serine => cysteine (M00021)
- Shikimate pathway, phosphoenolpyruvate + erythrose-4P => chorismate (M00022)
- Tryptophan biosynthesis, chorismate => tryptophan (M00023)
- Phenylalanine biosynthesis, chorismate => phenylpyruvate => phenylalanine (M00024)
- Tyrosine biosynthesis, chorismate => HPP => tyrosine (M00025)
- Histidine biosynthesis, PRPP => histidine (M00026)
- Ornithine biosynthesis, glutamate => ornithine (M00028)
- Citrate cycle, first carbon oxidation, oxaloacetate => 2-oxoglutarate (M00010)
- Glycolysis, core module involving three-carbon compounds (M00002)
- PRPP biosynthesis, ribose-5P => PRPP (M00005)
- Pentose phosphate pathway, non-oxidative phase, fructose-6P => ribose-5P (M00007)
- Proline biosynthesis, glutamate => proline (M00015)
- Lysine biosynthesis, succinyl-DAP pathway, aspartate => lysine (M00016)
- Methionine biosynthesis, aspartate => homoserine => methionine (M00017)
- Threonine biosynthesis, aspartate => homoserine => threonine (M00018)
- Isoleucine biosynthesis, threonine => 2-oxobutanoate => isoleucine (M00570)
- Leucine biosynthesis, 2-oxoisovalerate => 2-oxoisocaproate (M00432)
- Arginine biosynthesis, ornithine => arginine (M00844)
